Micromonas_commoda_SEED_model (dengxiao01/model_contorl): Citrate cycle (TCA cycle)
Organism: Micromonas commoda
16 reactions and 10 genes.
The model file names no subsystems; reactions are grouped by the subsystem or pathway that their identifiers have in BiGG, VMH, KEGG or MetaCyc, so a group may be only a fragment of its pathway.

1. (S)-malate:NAD+ oxidoreductase (rxn00248_c0), EC 1.1.1.299, 1.1.1.37
   NAD + L-Malate <-> NADH + Oxaloacetate + H+  (cytosol_0)
   Genes: 97181 or 99233 or 94075 or 96518

2. acetyl CoA oxaloacetate C acetyltransferase pro S carboxymethyl forming ADP phosphorylating (rxn00257_c0), EC 2.3.3.8
   ATP + CoA + Citrate <-> ADP + Phosphate + Acetyl-CoA + Oxaloacetate  (cytosol_0)
   Genes: unknown gene

3. (S)-malate:NAD+ oxidoreductase (rxn00248_d0), EC 1.1.1.299, 1.1.1.37
   NAD + L-Malate <-> NADH + Oxaloacetate + H+  (stroma_0)
   Genes: 97181 or 99233 or 94075 or 96518

4. (S)-malate:NAD+ oxidoreductase (rxn00248_m0), EC 1.1.1.299, 1.1.1.37
   NAD + L-Malate <-> NADH + Oxaloacetate + H+  (mitochondria_0)
   Genes: 97181 or 99233 or 94075 or 96518

5. citrate condensing enzyme m0 (rxn19316_m0), EC 2.3.3.1, 2.3.3.16, 2.3.3.3
   H2O + Acetyl-CoA + Oxaloacetate -> CoA + H+ + Citrate  (mitochondria_0)
   Genes: 96682 or 104822 or 77978

6. citrate hydro lyase cis aconitate forming m0 (rxn00974_m0), EC 4.2.1.3, 4.2.1.4
   Citrate <-> H2O + cis-Aconitate  (mitochondria_0)
   Genes: unknown gene

7. isocitrate hydro lyase cis aconitate forming m0 (rxn15280_m0), EC 4.2.1.3
   D-threo-Isocitric acid <-> H2O + cis-Aconitate  (mitochondria_0)
   Genes: unknown gene

8. (S)-malate:NAD+ oxidoreductase (rxn00248_x0), EC 1.1.1.299, 1.1.1.37
   NAD + L-Malate <-> NADH + Oxaloacetate + H+  (peroxisome_0)
   Genes: 97181 or 99233 or 94075 or 96518

9. citrate condensing enzyme x0 (rxn19316_x0), EC 2.3.3.1, 2.3.3.16, 2.3.3.3
   H2O + Acetyl-CoA + Oxaloacetate -> CoA + H+ + Citrate  (peroxisome_0)
   Genes: 96682 or 104822 or 77978

10. Succinate:CoA ligase (ADP-forming) (rxn00285_m0), EC 6.2.1.5
   ATP + CoA + Succinate <-> ADP + Phosphate + Succinyl-CoA  (mitochondria_0)
   Genes: 54789 or 104715

11. S malate hydro lyase fumarate forming m0 (rxn00799_m0), EC 4.2.1.2
   L-Malate <-> H2O + Fumarate  (mitochondria_0)
   Genes: 96474

12. citrate hydro lyase cis aconitate forming (rxn00974_c0), EC 4.2.1.3, 4.2.1.4
   Citrate <-> H2O + cis-Aconitate  (cytosol_0)
   Genes: unknown gene

13. isocitrate hydro lyase cis aconitate forming (rxn15280_c0), EC 4.2.1.3
   D-threo-Isocitric acid <-> H2O + cis-Aconitate  (cytosol_0)
   Genes: unknown gene

14. citrate hydro lyase cis aconitate forming d0 (rxn00974_d0), EC 4.2.1.3, 4.2.1.4
   Citrate <-> H2O + cis-Aconitate  (stroma_0)
   Genes: unknown gene

15. isocitrate hydro lyase cis aconitate forming d0 (rxn15280_d0), EC 4.2.1.3
   D-threo-Isocitric acid <-> H2O + cis-Aconitate  (stroma_0)
   Genes: unknown gene

16. Isocitrate NAD plus oxidoreductase decarboxylating m0 (rxn15056_m0), EC 1.1.1.286, 1.1.1.41
   NAD + D-threo-Isocitric acid -> NADH + CO2 + 2-Oxoglutarate  (mitochondria_0)
   Genes: unknown gene

Genes: 97181, 99233, 94075, 96518, 54789, 104715, 96474, 96682, 104822, 77978